Biosynthesis of nucleotide sugars - Echinococcus granulosus (hydatid tapeworm)
KEGG pathway egl01250
Organism: Echinococcus granulosus (hydatid tapeworm) (Eukaryotes > Animals > other Protostomes > Flatworms)
Genes are placed on KEGG's reference pathway by orthology. The organism may not use every step.
Only part of this genome's gene assignments is listed here.
Class: Pathway map

## UDP-Glc biosynthesis, Glc => UDP-Glc (module M00549, complete in this genome)
1) alpha-D-Glucose => alpha-D-Glucose 6-phosphate. ATP + alpha-D-Glucose <=> ADP + alpha-D-Glucose 6-phosphate (R01786, EC 2.7.1.1). Catalysed by hexokinase: EGR_00990, EGR_01003, EGR_05849, EGR_05852.
2) alpha-D-Glucose 6-phosphate => D-Glucose 1-phosphate. D-Glucose 1-phosphate <=> alpha-D-Glucose 6-phosphate (R00959, EC 5.4.2.2). Catalysed by phosphoglucomutase: EGR_06188; phosphoglucomutase / phosphopentomutase: EGR_08839.
3) D-Glucose 1-phosphate => UDP-glucose. UTP + D-Glucose 1-phosphate <=> Diphosphate + UDP-glucose (R00289, EC 2.7.7.9). Catalysed by UTP--glucose-1-phosphate uridylyltransferase: EGR_01474, EGR_04232.

## GDP-Man biosynthesis, Man => GDP-Man (module M01015, complete in this genome)
1) D-Mannose => D-Mannose 6-phosphate. ATP + D-Mannose <=> ADP + D-Mannose 6-phosphate (R01326, EC 2.7.1.1). Catalysed by hexokinase: EGR_00990, EGR_01003, EGR_05849, EGR_05852.
2) D-Mannose 6-phosphate <=> D-Mannose 1-phosphate (R01818, EC 5.4.2.8). Catalysed by phosphomannomutase: EGR_06847.
3) D-Mannose 1-phosphate => GDP-mannose. GTP + D-Mannose 1-phosphate <=> Diphosphate + GDP-mannose (R00885, EC 2.7.7.13). Catalysed by mannose-1-phosphate guanylyltransferase: EGR_02630, EGR_06148, EGR_08856.

## UDP-Gal biosynthesis, Gal => UDP-Gal (module M00554, complete in this genome)
1) alpha-D-Galactose => alpha-D-Galactose 1-phosphate. ATP + alpha-D-Galactose <=> ADP + alpha-D-Galactose 1-phosphate (R01092, EC 2.7.1.6). Catalysed by galactokinase: EGR_07631.
2) alpha-D-Galactose 1-phosphate => UDP-alpha-D-galactose. UDP-glucose + alpha-D-Galactose 1-phosphate <=> D-Glucose 1-phosphate + UDP-alpha-D-galactose (R00955, EC 2.7.7.12). Catalysed by UDPglucose--hexose-1-phosphate uridylyltransferase: EGR_04706.

## GDP-L-Fuc biosynthesis, GDP-Man => GDP-L-Fuc (module M01016, complete in this genome)
1) GDP-mannose => GDP-4-dehydro-6-deoxy-D-mannose. GDP-mannose <=> GDP-4-dehydro-6-deoxy-D-mannose + H2O (R00888, EC 4.2.1.47). Catalysed by GDPmannose 4,6-dehydratase: EGR_09929.
2) GDP-4-dehydro-6-deoxy-D-mannose => GDP-L-fucose. GDP-L-fucose + NADP+ <=> GDP-4-dehydro-6-deoxy-D-mannose + NADPH + H+ (R05692, EC 1.1.1.271). Catalysed by GDP-L-fucose synthase: EGR_01085.

## UDP-GlcNAc biosynthesis, eukaryotes, Fru-6P => UDP-GlcNAc (module M00892, partly present)
1) D-Fructose 6-phosphate => D-Glucosamine 6-phosphate. L-Glutamine + D-Fructose 6-phosphate <=> L-Glutamate + D-Glucosamine 6-phosphate (R00768, EC 2.6.1.16). Catalysed by glutamine---fructose-6-phosphate transaminase (isomerizing): EGR_08869.
2) D-Glucosamine 6-phosphate => N-Acetyl-D-glucosamine 6-phosphate. Acetyl-CoA + D-Glucosamine 6-phosphate <=> CoA + N-Acetyl-D-glucosamine 6-phosphate (R02058, EC 2.3.1.4). Catalysed by glucosamine-phosphate N-acetyltransferase: EGR_05788.
3) N-Acetyl-D-glucosamine 6-phosphate <=> N-Acetyl-alpha-D-glucosamine 1-phosphate (R08193, EC 5.4.2.3). Catalysed by phosphoacetylglucosamine mutase: EGR_03362.
4) N-Acetyl-alpha-D-glucosamine 1-phosphate => UDP-N-acetyl-alpha-D-glucosamine. Reaction R00416.

## UDP-Xyl/L-Ara biosynthesis, UDP-Glc => UDP-Xyl => UDP-L-Ala (module M00997, partly present)
1) UDP-glucose => UDP-glucuronate. UDP-glucose + H2O + 2 NAD+ <=> UDP-glucuronate + 2 NADH + 2 H+ (R00286, EC 1.1.1.22). Catalysed by UDPglucose 6-dehydrogenase: EGR_00886, EGR_06331.
2) UDP-glucuronate => UDP-D-xylose. UDP-glucuronate <=> UDP-D-xylose + CO2 (R01384, EC 4.1.1.35). Catalysed by UDP-glucuronate decarboxylase: EGR_02619.
3) UDP-D-xylose <=> UDP-L-arabinose. Reaction R01473.

## Further reactions
D-Fructose 6-phosphate <=> D-Mannose 6-phosphate. D-Mannose 6-phosphate <=> D-Fructose 6-phosphate (R00772, EC 5.3.1.8). Catalysed by mannose-6-phosphate isomerase: EGR_07289.
N-Acetyl-D-glucosamine => N-Acetyl-D-glucosamine 6-phosphate. ATP + N-Acetyl-D-glucosamine <=> ADP + N-Acetyl-D-glucosamine 6-phosphate (R01201, EC 2.7.1.59). Catalysed by N-acetylglucosamine kinase: EGR_01510.
UDP-glucose <=> UDP-alpha-D-galactose (R00291, EC 5.1.3.2). Catalysed by UDP-glucose 4-epimerase: EGR_02665.
alpha-D-Glucose 6-phosphate <=> D-Fructose 6-phosphate (R13199, EC 5.3.1.9). Catalysed by glucose-6-phosphate isomerase: EGR_02782.
D-Fructose => D-Fructose 6-phosphate. ATP + D-Fructose <=> ADP + D-Fructose 6-phosphate (R00760, EC 2.7.1.1). Catalysed by hexokinase: EGR_00990, EGR_01003, EGR_05849, EGR_05852.
D-Glucosamine => D-Glucosamine 6-phosphate. ATP + D-Glucosamine <=> ADP + D-Glucosamine 6-phosphate (R01961, EC 2.7.1.1). Catalysed by hexokinase: EGR_00990, EGR_01003, EGR_05849, EGR_05852.
N-Acetyl-D-galactosamine => N-Acetyl-alpha-D-galactosamine 1-phosphate. N-Acetyl-D-galactosamine + ATP <=> N-Acetyl-alpha-D-galactosamine 1-phosphate + ADP (R08967, EC 2.7.1.157). Catalysed by N-acetylgalactosamine kinase: EGR_07667.

## Modules complete in this genome
UDP-Glc biosynthesis, Glc => UDP-Glc (M00549)
UDP-Gal biosynthesis, Gal => UDP-Gal (M00554)
GDP-L-Fuc biosynthesis, GDP-Man => GDP-L-Fuc (M01016)
GDP-Man biosynthesis, Man => GDP-Man (M01015)
GDP-Man biosynthesis, Fru-6P => GDP-Man (M01000)
